One subsystem of Ectocarpus_Saccharina_orthofinder (natJimenez/eukaryo_methods), a genome-scale metabolic model of an organism or community that the file does not name: 3 reactions and 5 genes.

reaction | equation | compartment | EC | gene rule | PMID
glutamate formimidoyltransferase | N-formimino-L-glutamate + a tetrahydrofolate -> L-glutamate + a 5-formiminotetrahydrofolate | cytosol | - | CBN76612.1 | -
L-Histidine ammonia-lyase | L-histidine -> ammonium + urocanate | cytosol | - | CBJ27242.1 | -
methenyltetrahydrofolate cyclohydrolase | a 5,10-methenyltetrahydrofolate + H2O <-> an N10-formyl-tetrahydrofolate + H+ | cytosol | - | (CBN75428.1) or (CBN74902.1) or (CBN80167.1) | -

Genes: CBN76612.1, CBJ27242.1, CBN75428.1, CBN74902.1, CBN80167.1

Subsystem: L-histidine degradation III